Cardiolipin Biosynthesis CL(18:1(9Z)/18:1(11Z)/22:5(7Z,10Z,13Z,16Z,19Z)/18:1(9Z)) (SMP0070921, PW071937)

Organism: Mus musculus
Category: Metabolic

Steps:
1. NADH + Dihydroxyacetone phosphate + Hydrogen Ion => NAD + Glycerol 3-phosphate; catalyst: Glycerol-3-phosphate dehydrogenase [NAD(+)], cytoplasmic (Gpd1)
2. Oleoyl-CoA + Glycerol 3-phosphate => Coenzyme A + LPA(18:1(9Z)/0:0); catalyst: Glycerol-3-phosphate acyltransferase 1, mitochondrial (Gpam)
3. LPA(18:1(9Z)/0:0) + cis-Vaccenoyl-CoA => Coenzyme A + PA(18:1(9Z)/18:1(11Z)); catalyst: 1-acyl-sn-glycerol-3-phosphate acyltransferase epsilon (Agpat5)
4. Transport: PA(18:1(9Z)/18:1(11Z)) [Mitochondrial Outer Membrane] => PA(18:1(9Z)/18:1(11Z)) [Mitochondrial Inner Membrane]
5. Cytidine triphosphate + PA(18:1(9Z)/18:1(11Z)) => CDP-DG(18:1(9Z)/18:1(11Z)) + Pyrophosphate; catalyst: Phosphatidate cytidylyltransferase 2 (Cds2); EC 2.7.7.41
6. CDP-DG(18:1(9Z)/18:1(11Z)) + Glycerol 3-phosphate => Cytidine monophosphate + PGP(18:1(9Z)/18:1(11Z)); catalyst: CDP-diacylglycerol--glycerol-3-phosphate 3-phosphatidyltransferase, mitochondrial (Pgs1); EC 2.7.8.5
7. Water + PGP(18:1(9Z)/18:1(11Z)) => PG(18:1(9Z)/18:1(11Z)) + Phosphate; catalyst: Phosphatidylglycerophosphatase and protein-tyrosine phosphatase 1 (Ptpmt1)
8. CDP-DG(22:5(7Z,10Z,13Z,16Z,19Z)/18:1(9Z)) + PG(18:1(9Z)/18:1(11Z)) => Cytidine monophosphate + CL(18:1(9Z)/18:1(11Z)/22:5(7Z,10Z,13Z,16Z,19Z)/18:1(9Z)); catalyst: Cardiolipin synthase (CMP-forming) (Crls1)

Linked pathways:
Glycolysis via Dihydroxyacetone phosphate

Proteins:
Glycerol-3-phosphate acyltransferase 1, mitochondrial (Gpam, Q61586); Phosphatidylglycerophosphatase and protein-tyrosine phosphatase 1 (Ptpmt1, Q66GT5); CDP-diacylglycerol--glycerol-3-phosphate 3-phosphatidyltransferase, mitochondrial (Pgs1, Q8BHF7); Phosphatidate cytidylyltransferase 2 (Cds2, Q99L43); 1-acyl-sn-glycerol-3-phosphate acyltransferase epsilon (Agpat5, Q9D1E8); Cardiolipin synthase (CMP-forming) (Crls1, Q80ZM8); Glycerol-3-phosphate dehydrogenase [NAD(+)], cytoplasmic (Gpd1, P13707)

Metabolites:
CDP-DG(18:1(9Z)/18:1(11Z)); CDP-DG(22:5(7Z,10Z,13Z,16Z,19Z)/18:1(9Z)); CL(18:1(9Z)/18:1(11Z)/22:5(7Z,10Z,13Z,16Z,19Z)/18:1(9Z)); Coenzyme A; Cytidine monophosphate; Cytidine triphosphate; Dihydroxyacetone phosphate; Glycerol 3-phosphate; Hydrogen Ion; LPA(18:1(9Z)/0:0); NAD; NADH; Oleoyl-CoA; PA(18:1(9Z)/18:1(11Z)); PG(18:1(9Z)/18:1(11Z)); PGP(18:1(9Z)/18:1(11Z)); Phosphate; Pyrophosphate; Water; cis-Vaccenoyl-CoA

Summary:
Cardiolipin (CL) is an important component of the inner mitochondrial membrane where it constitutes about 20% of the total lipid composition. It is essential for the optimal function of numerous enzymes that are involved in mitochondrial energy metabolism (Wikipedia). Cardiolipin biosynthesis occurs mainly in the mitochondria, but there also exists an alternative synthesis route for CDP-diacylglycerol that takes place in the endoplasmic reticulum. This second route may supplement this pathway. All membrane-localized enzymes are coloured dark green in the image. First, dihydroxyacetone phosphate (or glycerone phosphate) from glycolysis is used by the cytosolic enzyme glycerol-3-phosphate dehydrogenase [NAD(+)] to synthesize sn-glycerol 3-phosphate. Second, the mitochondrial outer membrane enzyme glycerol-3-phosphate acyltransferase esterifies an acyl-group to the sn-1 position of sn-glycerol 3-phosphate to form 1-acyl-sn-glycerol 3-phosphate (lysophosphatidic acid or LPA). Third, the enzyme 1-acyl-sn-glycerol-3-phosphate acyltransferase converts LPA into phosphatidic acid (PA or 1,2-diacyl-sn-glycerol 3-phosphate) by esterifying an acyl-group to the sn-2 position of the glycerol backbone. PA is then transferred to the inner mitochondrial membrane to continue cardiolipin synthesis. Fourth, magnesium-dependent phosphatidate cytidylyltransferase catalyzes the conversion of PA into CDP-diacylglycerol. Fifth, CDP-diacylglycerol--glycerol-3-phosphate 3-phosphatidyltransferase synthesizes phosphatidylglycerophosphate (PGP). Sixth, phosphatidylglycerophosphatase and protein-tyrosine phosphatase dephosphorylates PGP to form phosphatidylglycerol (PG). Last, cardiolipin synthase catalyzes the synthesis of cardiolipin by transferring a phosphatidyl group from a second CDP-diacylglycerol to PG. It requires a divalent metal cation cofactor.